Cardiolipin Biosynthesis CL(20:2(11Z,14Z)/14:0/18:1(9Z)/16:1(9Z)) (SMP0228890)

Organism: Homo sapiens
Category: Metabolite Pathway / Metabolic

Summary:
Cardiolipin (CL) is an important component of the inner mitochondrial membrane where it constitutes about 20% of the total lipid composition. It is essential for the optimal function of numerous enzymes that are involved in mitochondrial energy metabolism (Wikipedia). Cardiolipin biosynthesis occurs mainly in the mitochondria, but there also exists an alternative synthesis route for CDP-diacylglycerol that takes place in the endoplasmic reticulum. This second route may supplement this pathway. All membrane-localized enzymes are coloured dark green in the image. First, dihydroxyacetone phosphate (or glycerone phosphate) from glycolysis is used by the cytosolic enzyme glycerol-3-phosphate dehydrogenase [NAD(+)] to synthesize sn-glycerol 3-phosphate. Second, the mitochondrial outer membrane enzyme glycerol-3-phosphate acyltransferase esterifies an acyl-group to the sn-1 position of sn-glycerol 3-phosphate to form 1-acyl-sn-glycerol 3-phosphate (lysophosphatidic acid or LPA). Third, the enzyme 1-acyl-sn-glycerol-3-phosphate acyltransferase converts LPA into phosphatidic acid (PA or 1,2-diacyl-sn-glycerol 3-phosphate) by esterifying an acyl-group to the sn-2 position of the glycerol backbone. PA is then transferred to the inner mitochondrial membrane to continue cardiolipin synthesis. Fourth, magnesium-dependent phosphatidate cytidylyltransferase catalyzes the conversion of PA into CDP-diacylglycerol. Fifth, CDP-diacylglycerol--glycerol-3-phosphate 3-phosphatidyltransferase synthesizes phosphatidylglycerophosphate (PGP). Sixth, phosphatidylglycerophosphatase and protein-tyrosine phosphatase dephosphorylates PGP to form phosphatidylglycerol (PG). Last, cardiolipin synthase catalyzes the synthesis of cardiolipin by transferring a phosphatidyl group from a second CDP-diacylglycerol to PG. It requires a divalent metal cation cofactor.

References:
PMID 16678169, PMID 21173190, PMID 22409430, PMID 18238778, PMID 16460752, PMID 24549054, PMID 7772607, PMID 14702039, PMID 17974005